Pantothenate and CoA biosynthesis in an organism or community that the file does not name
Subsystem of gel_reference_model (margu2/iGEL604-GEM), a genome-scale metabolic model of an organism or community that the file does not name. It holds 13 reactions and 13 genes.

- CO2 + (S)-2-Acetolactate ⇌ 2 Pyruvate in the system. pyruvate:pyruvate acetaldehydetransferase (decarboxylating); (EC 2.2.1.6), encoded by IB49_05185 or IB49_12360 or IB49_05180. Included by getKEGGModelForOrganism (without HMMs)
- L-Aspartate ⇌ CO2 + beta-Alanine in the system. L-aspartate 1-carboxy-lyase (beta-alanine-forming) (EC 4.1.1.11, 4.1.1.15), encoded by IB49_02650. Included by getKEGGModelForOrganism (without HMMs)
- ATP + beta-Alanine + (R)-Pantoate ⇌ Diphosphate + AMP + Pantothenate in the system. (R)-Pantoate:beta-alanine ligase (AMP-forming) (EC 6.3.2.1), encoded by IB49_02655. Included by getKEGGModelForOrganism (without HMMs)
- ATP + Pantothenate ⇌ ADP + D-4'-Phosphopantothenate in the system. ATP:pantothenate 4'-phosphotransferase (EC 2.7.1.33), encoded by IB49_10535. Included by getKEGGModelForOrganism (without HMMs)
- 2-Oxoglutarate + L-Valine ⇌ L-Glutamate + 3-Methyl-2-oxobutanoic acid in the system. L-Valine:2-oxoglutarate aminotransferase (EC 2.6.1.6, 2.6.1.42), encoded by IB49_05190. Included by getKEGGModelForOrganism (without HMMs)
- H2O + 3-Methyl-2-oxobutanoic acid + 5,10-Methylenetetrahydrofolate ⇌ Tetrahydrofolate + 2-Dehydropantoate in the system. 5,10-Methylenetetrahydrofolate:3-methyl-2-oxobutanoate hydroxymethyltransferase (EC 2.1.2.11), encoded by IB49_02660. Included by getKEGGModelForOrganism (without HMMs)
- (R)-2,3-Dihydroxy-3-methylbutanoate ⇌ H2O + 3-Methyl-2-oxobutanoic acid in the system. (R)-2,3-Dihydroxy-3-methylbutanoate hydro-lyase (EC 4.2.1.9), encoded by IB49_02040. Included by getKEGGModelForOrganism (without HMMs)
- CoA + Apo-[acyl-carrier-protein] → Adenosine 3',5'-bisphosphate + Acyl-carrier protein in the system. CoA:apo-[acyl-carrier-protein] pantetheinephosphotransferase (EC 2.7.8.7, 2.7.8.-), encoded by IB49_11405. Included by getKEGGModelForOrganism (without HMMs)
- ATP + Pantetheine → ADP + Pantetheine 4'-phosphate in the system. ATP:pantothenate 4'-phosphotransferase (EC 2.7.1.33, 2.7.1.34), encoded by IB49_10535. Included by getKEGGModelForOrganism (without HMMs)
- ATP + Pantetheine 4'-phosphate ⇌ Diphosphate + Dephospho-CoA in the system. ATP:pantetheine-4'-phosphate adenylyltransferase (EC 2.7.7.3), encoded by IB49_15775. Included by getKEGGModelForOrganism (without HMMs)
- ATP + Dephospho-CoA ⇌ ADP + CoA in the system. ATP:dephospho-CoA 3'-phosphotransferase (EC 2.7.1.24), encoded by IB49_05525. Included by getKEGGModelForOrganism (without HMMs)
- ATP + N-((R)-Pantothenoyl)-L-cysteine → ADP + (R)-4'-Phosphopantothenoyl-L-cysteine in the system. ATP:pantothenate 4'-phosphotransferase (EC 2.7.1.33), encoded by IB49_10535. Included by getKEGGModelForOrganism (without HMMs)
- NADPH + H+ + (S)-2-Acetolactate → NADP+ + (R)-2,3-Dihydroxy-3-methylbutanoate in the system. (R)-2,3-dihydroxy-3-methylbutanoate:NADP+ oxidoreductase (isomerizing) (EC 1.1.1.86, 1.1.1.383), encoded by IB49_05175. Included by getKEGGModelForOrganism (without HMMs)